# Cardiolipin Biosynthesis CL(13:0/a-15:0/i-17:0/i-19:0) (SMP0196682)

Organism: Homo sapiens
Category: Metabolite Pathway / Metabolic

## Description
Cardiolipin (CL) is an important component of the inner mitochondrial membrane where it constitutes about 20% of the total lipid composition. It is essential for the optimal function of numerous enzymes that are involved in mitochondrial energy metabolism (Wikipedia). Cardiolipin biosynthesis occurs mainly in the mitochondria, but there also exists an alternative synthesis route for CDP-diacylglycerol that takes place in the endoplasmic reticulum. This second route may supplement this pathway. All membrane-localized enzymes are coloured dark green in the image. First, dihydroxyacetone phosphate (or glycerone phosphate) from glycolysis is used by the cytosolic enzyme glycerol-3-phosphate dehydrogenase [NAD(+)] to synthesize sn-glycerol 3-phosphate. Second, the mitochondrial outer membrane enzyme glycerol-3-phosphate acyltransferase esterifies an acyl-group to the sn-1 position of sn-glycerol 3-phosphate to form 1-acyl-sn-glycerol 3-phosphate (lysophosphatidic acid or LPA). Third, the enzyme 1-acyl-sn-glycerol-3-phosphate acyltransferase converts LPA into phosphatidic acid (PA or 1,2-diacyl-sn-glycerol 3-phosphate) by esterifying an acyl-group to the sn-2 position of the glycerol backbone. PA is then transferred to the inner mitochondrial membrane to continue cardiolipin synthesis. Fourth, magnesium-dependent phosphatidate cytidylyltransferase catalyzes the conversion of PA into CDP-diacylglycerol. Fifth, CDP-diacylglycerol--glycerol-3-phosphate 3-phosphatidyltransferase synthesizes phosphatidylglycerophosphate (PGP). Sixth, phosphatidylglycerophosphatase and protein-tyrosine phosphatase dephosphorylates PGP to form phosphatidylglycerol (PG). Last, cardiolipin synthase catalyzes the synthesis of cardiolipin by transferring a phosphatidyl group from a second CDP-diacylglycerol to PG. It requires a divalent metal cation cofactor.

## Reactions among these elements
1. Dihydroxyacetone phosphate + NADH => Glycerol 3-phosphate + NAD; catalysed by Glycerol-3-phosphate dehydrogenase [NAD(+)], cytoplasmic (GPD1)

## Proteins
Glycerol-3-phosphate dehydrogenase [NAD(+)], cytoplasmic (GPD1, P21695); 1-Acyl-sn-glycerol-3-phosphate acyltransferase epsilon (AGPAT5, Q9NUQ2); Phosphatidate cytidylyltransferase 2 (CDS2, O95674); CDP-diacylglycerol--glycerol-3-phosphate 3-phosphatidyltransferase, mitochondrial (PGS1, Q32NB8); Phosphatidylglycerophosphatase and protein-tyrosine phosphatase 1 (PTPMT1, Q8WUK0); Cardiolipin synthase (CRLS1, Q9UJA2); Glycerol-3-phosphate acyltransferase

## Genes in the diagram
GPAM

## Metabolites
Anteisopentadecanoyl-CoA; CDP-DG(i-17:0/i-19:0); Coenzyme A; Cytidine monophosphate; Cytidine triphosphate; Dihydroxyacetone phosphate; Glycerol 3-phosphate; Hydrogen Ion; NAD; NADH; PG(16:0/16:0); Phosphate; Pyrophosphate; Tridecanoyl-CoA; Water

## References
PMID 16678169, PMID 21173190, PMID 22409430, PMID 18238778, PMID 24549054, PMID 7772607, PMID 14702039, PMID 17974005